# De Novo Triacylglycerol Biosynthesis TG(20:0/19:0/i-13:0) (SMP0109208, PW110251)

Organism: Bos taurus
Category: Metabolic

## Summary
A triglyceride (TG, triacylglycerol, TAG, or triacylglyceride) is an ester derived from glycerol and three fatty acids. Triglycerides are the main constituents of body fat in humans and other animals, as well as vegetable fat. They are also present in the blood to enable the bidirectional transference of adipose fat and blood glucose from the liver, and are a major component of human skin oils (Wikipedia). De novo biosynthesis of triglycerides is also known as the phosphatidic acid pathway, and it is mainly associated with the liver and adipose tissue. All membrane-localized enzymes are coloured dark green in the image. First, dihydroxyacetone phosphate (or glycerone phosphate) from glycolysis is used by the cytosolic enzyme glycerol-3-phosphate dehydrogenase [NAD(+)] to synthesize sn-glycerol 3-phosphate. Second, the mitochondrial outer membrane enzyme glycerol-3-phosphate acyltransferase esterifies an acyl-group to the sn-1 position of sn-glycerol 3-phosphate to form 1-acyl-sn-glycerol 3-phosphate (lysophosphatidic acid or LPA). The next three steps are localized to the endoplasmic reticulum membrane. The enzyme 1-acyl-sn-glycerol-3-phosphate acyltransferase converts LPA into phosphatidic acid (1,2-diacyl-sn-glycerol 3-phosphate) by esterifying an acyl-group to the sn-2 position of the glycerol backbone. Next, magnesium-dependent phosphatidate phosphatase catalyzes the conversion of phosphatidic acid into diacylglycerol. Last, the enzyme diacylglycerol O-acyltransferase synthesizes triacylglycerol from diacylglycerol and a fatty acyl-CoA.

## Reactions
1. NADH + Dihydroxyacetone phosphate + Hydrogen Ion => NAD + Glycerol 3-phosphate; catalyst: Glycerol-3-phosphate dehydrogenase [NAD(+)], cytoplasmic (GPD1)
2. Eicosanoyl-CoA + Glycerol 3-phosphate => Coenzyme A + LPA(20:0/0:0); catalyst: Dihydroxyacetone phosphate acyltransferase (GNPAT)
3. Transport: LPA(20:0/0:0) [Mitochondrial Outer Membrane] => LPA(20:0/0:0) [Endoplasmic Reticulum Membrane]
4. LPA(20:0/0:0) + Nonadecanoyl-CoA => Coenzyme A + PA(20:0/19:0); catalyst: 1-acyl-sn-glycerol-3-phosphate acyltransferase alpha (AGPAT1)
5. Water + PA(20:0/19:0) => DG(20:0/19:0/0:0) + Phosphate; catalyst: Lipin 1 (LPIN1)
6. DG(20:0/19:0/0:0) + Isotridecanoyl-CoA => Coenzyme A + TG(20:0/19:0/i-13:0); catalyst: Diacylglycerol O-acyltransferase 1 (DGAT1)

## Linked pathways
Glycolysis via Dihydroxyacetone phosphate

## Proteins
Glycerol-3-phosphate dehydrogenase [NAD(+)], cytoplasmic (GPD1, Q5EA88); Dihydroxyacetone phosphate acyltransferase (GNPAT, A4IF87); Lipin 1 (LPIN1, E1BPE8); Diacylglycerol O-acyltransferase 1 (DGAT1, Q8MK44); 1-acyl-sn-glycerol-3-phosphate acyltransferase alpha (AGPAT1, Q95JH2)

## Metabolites
Coenzyme A; DG(20:0/19:0/0:0); Dihydroxyacetone phosphate; Eicosanoyl-CoA; Glycerol 3-phosphate; Hydrogen Ion; Isotridecanoyl-CoA; LPA(20:0/0:0); NAD; NADH; Nonadecanoyl-CoA; PA(20:0/19:0); Phosphate; TG(20:0/19:0/i-13:0); Water